One subsystem of 2702.511 (emmamglass/bacterialvaginosis_interactions), a genome-scale metabolic model of Gardnerella vaginalis: 13 reactions and 15 genes.
The model file names no subsystems; reactions are grouped by the subsystem or pathway that their identifiers have in BiGG, VMH, KEGG or MetaCyc, so a group may be only a fragment of its pathway.
The model names genes by KEGG entries, such as gvg:HMPREF0421_21326. These are probably homologs, not this organism's own genes.

reaction | equation | compartment | EC | gene rule | PMID
6-phosphoglucose dehydrogenase | beta-D-Glucose 6-phosphate + NADP ⇌ 6-phospho-D-glucono-1-5-lactone + NADPH + H+ | cytosol | 1.1.1.49 | gvg:HMPREF0421_21326 | -
6-Phosphogluconolactonase | H2O + 6-phospho-D-glucono-1-5-lactone ⇌ H+ + 6-Phospho-D-gluconate | cytosol | 3.1.1.31 | gva:HMPREF0424_0183 | -
Phosphogluconate Dehydrogenase (Decarboxylating) | 6-Phospho-D-gluconate + NADP ⇌ CO2 + D-Ribulose5-phosphate + NADPH | cytosol | 1.1.1.351, 1.1.1.44 | gvh:HMPREF9231_0192 or snu:SPNA45_01674 | -
Erythrose-4-Phosphate Epimerase | D-Ribulose5-phosphate ⇌ D-Xylulose5-phosphate | cytosol | 5.1.3.1 | gvg:HMPREF0421_20813 | -
Transketolase | D-Xylulose5-phosphate + alpha-D-Ribose 5-phosphate ⇌ Glyceraldehyde3-phosphate + Sedoheptulose7-phosphate | cytosol | 2.2.1.1 | apv:Apar_0129 or gva:HMPREF0424_0902 | -
D-Fructose 6-phosphate:D-glyceraldehyde-3-phosphate glycolaldehyde transferase | D-Xylulose5-phosphate + D-Erythrose4-phosphate ⇌ 6-O-phosphonato-beta-D-fructofuranose + Glyceraldehyde3-phosphate | cytosol | 2.2.1.1 | apv:Apar_0129 or gva:HMPREF0424_0902 | -
Transaldolase | Glyceraldehyde3-phosphate + Sedoheptulose7-phosphate ⇌ D-fructose-6-phosphate + D-Erythrose4-phosphate | cytosol | 2.2.1.2 | gvg:HMPREF0421_20790 | -
D-Xylulose 5-Phosphate D-Glyceraldehyde-3-Phosphate-Lyase (Adding Phosphate; Acetyl-Phosphate-Forming) | Phosphate + D-Xylulose5-phosphate → H2O + Glyceraldehyde3-phosphate + Acetylphosphate | cytosol | 4.1.2.22, 4.1.2.9 | gvg:HMPREF0421_20576 | -
5-phosphoribose isomerase | ribose-5-phosphate ⇌ D-Ribulose5-phosphate | cytosol | 5.3.1.6 | gvh:HMPREF9231_1170 | -
Phosphoglucomutase | Ribose 1-phosphate ⇌ alpha-D-Ribose 5-phosphate | cytosol | 5.4.2.2, 5.4.2.7 | gva:HMPREF0424_0298 or stur:STURON_00823 | -
Ribokinase | D-Ribose + ATP ⇌ ADP + H+ + ribose-5-phosphate | cytosol | 2.7.1.15 | gvh:HMPREF9231_0377 | -
5-phosphoribose pyrophosphorylase | ATP + ribose-5-phosphate ⇌ AMP + H+ + PRPP | cytosol | 2.7.6.1 | gvh:HMPREF9231_0708 or gvh:HMPREF9231_0378 | -
Deoxyribokinase | deoxyribose-5-phosphate + ADP + H+ ⇌ Thyminose + ATP | cytosol | 2.7.1.15 | gvh:HMPREF9231_0377 | -

Genes: gvg:HMPREF0421_21326, apv:Apar_0129, gva:HMPREF0424_0902, gvh:HMPREF9231_0192, snu:SPNA45_01674, gvg:HMPREF0421_20813, gvh:HMPREF9231_0708, gvh:HMPREF9231_0378, gva:HMPREF0424_0298, stur:STURON_00823, gva:HMPREF0424_0183, gvh:HMPREF9231_0377, gvg:HMPREF0421_20576, gvg:HMPREF0421_20790, gvh:HMPREF9231_1170

Subsystem: Pentose phosphate pathway